Purine metabolism in Burkholderia pseudomallei MSHR346
Subsystem of Path2Models BMID000000140748, a genome-scale metabolic model of Burkholderia pseudomallei MSHR346. It holds 103 reactions and 127 genes.
The model assigns no subsystems; reactions are grouped by the KEGG pathway of their KEGG reaction, so a group may be only a fragment of its pathway. Arrows are two-way because the pipeline did not curate directions.

1. ATP:pyruvate 2-O-phosphotransferase, EC 2.7.1.40
   pyruvate + ATP <-> H(+) + ADP + phosphoenolpyruvate  (intracellular)
   Genes: GBP346_A0762 or GBP346_A2301 or GBP346_A2540 or MetaCyc_GHVQ_761_MONOMER
   KEGG R00200

2. GTP:pyruvate 2-O-phosphotransferase, EC 2.7.1.40
   H(+) + pyruvate + GTP <-> H(+) + GDP(2-) + phosphoenolpyruvate  (intracellular)
   Genes: GBP346_A0762 or GBP346_A2301
   KEGG R00430

3. 2'-Deoxyguanosine 5'-diphosphate:oxidized-thioredoxin 2'-oxidoreductase, EC 1.17.4.1
   thioredoxin + GDP(2-) <-> thioredoxin disulfide + H2O + dGDP  (intracellular)
   Genes: GBP346_A3657 or GBP346_A3658
   KEGG R02019

4. ATP:dGMP phosphotransferase, EC 2.7.4.12, 2.7.4.8
   dGDP + ADP <-> ATP + dGMP(2-)  (intracellular)
   Genes: GBP346_A3153
   KEGG R02090

5. 2'-Deoxyguanosine 5'-monophosphate phosphohydrolase, EC 3.1.3.2, 3.1.3.31, 3.1.3.5, 3.1.3.6, 3.6.1.11
   H2O + dGMP(2-) <-> 2'-deoxyguanosine + phosphate  (intracellular)
   Genes: GBP346_A2309
   KEGG R01968

6. dGTP triphosphohydrolase, EC 3.1.5.1
   H2O + dGTP(3-) <-> H(+) + triphosphate(4-) + 2'-deoxyguanosine  (intracellular)
   Genes: GBP346_A3883
   KEGG R01856

7. ATP:deoxyguanosine 5'-phosphotransferase, EC 2.7.1.113, 2.7.1.74
   H(+) + dGMP(2-) + ADP <-> ATP + 2'-deoxyguanosine  (intracellular)
   Genes: GBP346_A2309
   KEGG R01967

8. Deoxyguanosine:orthophosphate ribosyltransferase, EC 2.4.2.1, 2.4.2.4
   guanine + 2-deoxy-alpha-D-ribose 1-phosphate(2-) <-> 2'-deoxyguanosine + phosphate  (intracellular)
   KEGG R01969

9. 2'-Deoxyguanosine 5'-triphosphate diphosphohydrolase, EC 3.5.4.25, 3.6.1.-, 3.6.1.19, 3.6.1.23, 3.6.1.55, 3.6.1.56
   H2O + dGTP(3-) <-> H(+) + diphosphate(3-) + dGMP(2-)  (intracellular)
   Genes: GBP346_A3156
   KEGG R01855

10. ATP:polynucleotide adenylyltransferase, EC 2.7.7.19, 2.7.7.48, 2.7.7.6
   ATP + A 3'-phosphopolynucleotide <-> diphosphate(3-) + A 3'-phosphopolynucleotide  (intracellular)
   Genes: GBP346_A3152 or GBP346_A3905 or GBP346_A3941 or GBP346_A3942
   KEGG R00435

11. polyribonucleotide:phosphate adenylyltransferase, EC 2.7.7.8
   A 3'-phosphopolynucleotide + phosphate <-> A 3'-phosphopolynucleotide + ADP  (intracellular)
   Genes: GBP346_A1309
   KEGG R00437

12. polyribonucleotide:phosphate guanylyltransferase, EC 2.7.7.8
   A 3'-phosphopolynucleotide + phosphate <-> GDP(2-) + A 3'-phosphopolynucleotide  (intracellular)
   Genes: GBP346_A1309
   KEGG R00439

13. GTP:RNA guanylyltransferase (DNA-directed), EC 2.7.7.48, 2.7.7.6
   A 3'-phosphopolynucleotide + GTP <-> diphosphate(3-) + A 3'-phosphopolynucleotide  (intracellular)
   Genes: GBP346_A3152 or GBP346_A3905 or GBP346_A3941 or GBP346_A3942
   KEGG R00441

14. Deoxyadenosine 5'-triphosphate:DNA deoxynucleotidyltransferase (DNA-directed), EC 2.7.7.7
   diphosphate(3-) + DNA <-> dATP + DNA  (intracellular)
   Genes: GBP346_A1010 or GBP346_A1225 or GBP346_A1499 or GBP346_A2314 or GBP346_A2389 or GBP346_A3144 or GBP346_A3593 or GBP346_A4277
   KEGG R00375

15. 2'-Deoxyadenosine 5'-triphosphate:oxydized-thioredoxin 2'-oxidoreductase, EC 1.17.4.2
   thioredoxin + ATP <-> thioredoxin disulfide + H2O + dATP  (intracellular)
   Genes: GBP346_A2864
   KEGG R02014

16. ATP:dADP phosphotransferase, EC 2.7.4.6
   ATP + dADP <-> dATP + ADP  (intracellular)
   Genes: GBP346_A2301 or GBP346_A0762 or MetaCyc_GHVQ_2294_MONOMER
   KEGG R01137

17. dATP:pyruvate 2-O-phosphotransferase, EC 2.7.1.40
   pyruvate + dATP <-> H(+) + dADP + phosphoenolpyruvate  (intracellular)
   Genes: GBP346_A0762 or GBP346_A2301
   KEGG R01138

18. 2'-Deoxyadenosine 5'-diphosphate:oxidized-thioredoxin 2'-oxidoreductase, EC 1.17.4.1
   thioredoxin + ADP <-> thioredoxin disulfide + H2O + dADP  (intracellular)
   Genes: GBP346_A3657 or GBP346_A3658 or MetaCyc_GHVQ_3649_MONOMER or MetaCyc_GHVQ_3650_MONOMER
   KEGG R02017

19. ATP:dAMP phosphotransferase, EC 2.7.4.11, 2.7.4.3
   dADP + ADP <-> ATP + dAMP  (intracellular)
   Genes: GBP346_A0850
   KEGG R01547

20. 2'-Deoxyadenosine 5'-monophosphate phosphohydrolase, EC 3.1.3.5
   H2O + dAMP <-> 2'-deoxyadenosine + phosphate  (intracellular)
   Genes: GBP346_A2309
   KEGG R02088

21. Deoxyadenosine aminohydrolase, EC 3.5.4.17, 3.5.4.4
   H(+) + H2O + 2'-deoxyadenosine <-> NH4(+) + 2'-deoxyinosine  (intracellular)
   Genes: GBP346_A3115 or MetaCyc_GHVQ_3107_MONOMER
   KEGG R02556

22. Deoxyinosine:orthophosphate ribosyltransferase, EC 2.4.2.1, 2.4.2.4
   hypoxanthine + 2-deoxy-alpha-D-ribose 1-phosphate(2-) <-> phosphate + 2'-deoxyinosine  (intracellular)
   KEGG R02748

23. Adenosine aminohydrolase, EC 3.5.4.4
   H(+) + H2O + adenosine <-> NH4(+) + inosine  (intracellular)
   Genes: GBP346_A3115 or MetaCyc_GHVQ_3107_MONOMER
   KEGG R01560

24. Inosine 5'-monophosphate phosphohydrolase, EC 3.1.3.1, 3.1.3.31, 3.1.3.5
   inosine + phosphate <-> IMP(2-) + H2O  (intracellular)
   Genes: GBP346_A2309
   KEGG R01126

25. IMP:L-aspartate ligase (GDP-forming), EC 6.3.4.4
   H(+) + IMP(2-) + L-aspartate(1-) + GTP <-> 2 H(+) + GDP(2-) + N(6)-(1,2-dicarboxylatoethyl)-AMP(4-) + phosphate  (intracellular)
   Genes: GBP346_A2286 or MetaCyc_GHVQ_2279_MONOMER
   KEGG R01135

26. N6-(1,2-dicarboxyethyl)AMP AMP-lyase (fumarate-forming), EC 4.3.2.2
   AMP + fumarate(2-) <-> N(6)-(1,2-dicarboxylatoethyl)-AMP(4-)  (intracellular)
   Genes: GBP346_A3582 or MetaCyc_GHVQ_3574_MONOMER
   KEGG R01083

27. ATP:GMP phosphotransferase, EC 2.7.4.8
   H(+) + GMP(3-) + ATP <-> GDP(2-) + ADP  (intracellular)
   Genes: GBP346_A3153 or MetaCyc_GHVQ_3144_MONOMER
   KEGG R00332

28. guanosine-3',5'-bis(diphosphate) 3'-diphosphohydrolase, EC 3.1.7.2
   H(+) + guanosine 3',5'-bis(diphosphate) + H2O <-> diphosphate(3-) + GDP(2-)  (intracellular)
   Genes: GBP346_A3151 or MetaCyc_GHVQ_3142_MONOMER
   KEGG R00336

29. ATP:GDP phosphotransferase, EC 2.7.4.6, 2.7.4.8
   H(+) + GTP + ADP <-> ATP + GDP(2-)  (intracellular)
   Genes: GBP346_A2301 or GBP346_A0762 or MetaCyc_GHVQ_2294_MONOMER
   KEGG R00330

30. GTP phosphohydrolase, EC 3.6.1.15, 3.6.1.3, 3.6.1.5, 3.6.5.-, 3.6.5.1, 3.6.5.2, 3.6.5.3, 3.6.5.4, 3.6.5.5, 3.6.5.6, 3.6.5.n1
   H(+) + H2O + GTP <-> H(+) + GDP(2-) + phosphate  (intracellular)
   Genes: MetaCyc_GHVQ_3664_MONOMER
   KEGG R00335

31. AMP:diphosphate phospho-D-ribosyltransferase, EC 2.4.2.7, 2.4.2.8
   adenine + 5-phosphoribosyl diphosphate <-> diphosphate(3-) + AMP  (intracellular)
   Genes: GBP346_A0515 or MetaCyc_GHVQ_515_MONOMER
   KEGG R00190

32. Xanthosine-5'-phosphate:ammonia ligase (AMP-forming), EC 6.3.4.1, 6.3.5.2
   2 H(+) + diphosphate(3-) + GMP(3-) + AMP <-> NH4(+) + 5'-xanthylate(2-) + ATP  (intracellular)
   Genes: GBP346_A2525 or GBP346_A4186 or MetaCyc_GHVQ_2517_MONOMER
   KEGG R01230

33. Guanine aminohydrolase, EC 3.5.4.3
   H(+) + H2O + guanine <-> NH4(+) + 9H-xanthine  (intracellular)
   Genes: GBP346_A3117 or MetaCyc_GHVQ_3109_MONOMER
   KEGG R01676

34. Urea amidohydrolase, EC 3.5.1.5
   2 H(+) + urea + H2O <-> CO(2) + 2 NH4(+)  (intracellular)
   Genes: GBP346_A3254 or GBP346_A3255 or GBP346_A3256 or MetaCyc_GHVQ_3246_MONOMER or MetaCyc_GHVQ_3247_MONOMER or MetaCyc_GHVQ_3248_MONOMER
   KEGG R00131

35. (S)-ureidoglycolate amidohydrolase (decarboxylating), EC 3.5.3.19
   2 H(+) + H2O + (-)-ureidoglycolate <-> CO(2) + 2 NH4(+) + glyoxylate  (intracellular)
   Genes: GBP346_A2497 or GBP346_A3601 or MetaCyc_GHVQ_2490_MONOMER or MetaCyc_GHVQ_3593_MONOMER
   KEGG R00469

36. ATP:carbamate phosphotransferase, EC 2.7.2.2
   2 H(+) + carbamoyl phosphate(2-) + ADP <-> CO(2) + NH4(+) + ATP  (intracellular)
   Genes: GBP346_A2010 or MetaCyc_GHVQ_2004_MONOMER
   KEGG R00150

37. 2-oxo-4-hydroxy-4-carboxy-5-ureidoimidazoline decarboxylase, EC 4.1.1.-, 4.1.1.n1
   H(+) + 5-hydroxy-2-oxo-4-ureido-2,5-dihydro-1H-imidazole-5-carboxylate <-> CO(2) + Allantoin  (intracellular)
   Genes: GBP346_A2499 or MetaCyc_GHVQ_2492_MONOMER
   KEGG R06604, R06605

38. Allantoin amidohydrolase, EC 3.5.2.5
   H2O + Allantoin <-> H(+) + allantoate  (intracellular)
   Genes: GBP346_A2092 or MetaCyc_GHVQ_2086_MONOMER
   KEGG R02424, R02425

39. Allantoate amidinohydrolase, EC 3.5.3.4
   H2O + allantoate <-> urea + (-)-ureidoglycolate  (intracellular)
   Genes: GBP346_A2498 or GBP346_A3602 or MetaCyc_GHVQ_2491_MONOMER or MetaCyc_GHVQ_3594_MONOMER
   KEGG R02422

40. (S)-Ureidoglycolate:NADP+ oxidoreductase, EC 1.1.1.154
   H(+) + oxalurate + NADPH <-> (-)-ureidoglycolate + NADP(+)  (intracellular)
   KEGG R02936

41. Ureidoglycine aminohydrolase, EC 3.5.3.-, 3.5.3.9
   H2O + (S)-2-ureidoglycine <-> NH4(+) + (-)-ureidoglycolate  (intracellular)
   KEGG R05554

42. allantoate amidinohydrolase (decarboxylating), EC 3.5.3.9
   2 H(+) + H2O + allantoate <-> CO(2) + NH4(+) + (S)-2-ureidoglycine  (intracellular)
   Genes: MetaCyc_GHVQ_1173_MONOMER or MetaCyc_GHVQ_2085_MONOMER
   KEGG R02423

43. 1-(5-phospho-D-ribosyl)-5-amino-4-imidazolecarboxylate carboxy-lyase, EC 4.1.1.21
   2 H(+) + 5-amino-1-(5-phosphonato-D-ribosyl)imidazole-4-carboxylate <-> CO(2) + 5-amino-1-(5-phosphonato-D-ribosyl)imidazol-3-ium  (intracellular)
   Genes: MetaCyc_GHVQ_764_MONOMER or MetaCyc_GHVQ_765_MONOMER
   KEGG R04209

44. 2-(Formamido)-N1-(5-phosphoribosyl)acetamidine cyclo-ligase (ADP-forming), EC 6.3.3.1
   H(+) + ATP + 2-(Formamido)-N1-(5-prime-phosphoribosyl)acetamidine <-> H(+) + 5-amino-1-(5-phosphonato-D-ribosyl)imidazol-3-ium + ADP + phosphate  (intracellular)
   Genes: GBP346_A3446 or MetaCyc_GHVQ_3438_MONOMER
   KEGG R04208

45. 5-amino-1-(5-phospho-D-ribosyl)imidazole:carbon-dioxide ligase (ADP-forming), EC 6.3.4.18
   2 H(+) + 5-carboxylatoamino-1-(5-O-phosphonato-D-ribosyl)imidazole(3-) + ADP + phosphate <-> ATP + 5-amino-1-(5-phosphonato-D-ribosyl)imidazol-3-ium + bicarbonate  (intracellular)
   Genes: GBP346_A0766 or MetaCyc_GHVQ_765_MONOMER
   KEGG R07404

46. (S)(+)-Allantoin racemase, EC 5.1.99.3
   Allantoin <-> Allantoin  (intracellular)
   Genes: GBP346_A2501
   KEGG R03925

47. XMP:pyrophosphate phosphoribosyltransferase, EC 2.4.2.22, 2.4.2.8
   9H-xanthine + 5-phosphoribosyl diphosphate <-> diphosphate(3-) + 5'-xanthylate(2-)  (intracellular)
   Genes: GBP346_A3664
   KEGG R02142

48. Xanthosine-5'-phosphate:L-glutamine amido-ligase (AMP-forming), EC 6.3.4.1, 6.3.5.2
   H2O + 5'-xanthylate(2-) + ATP + L-glutamine zwitterion <-> 2 H(+) + diphosphate(3-) + GMP(3-) + AMP + L-glutamate  (intracellular)
   Genes: GBP346_A2525 or GBP346_A4186 or MetaCyc_GHVQ_4176_MONOMER or MetaCyc_GHVQ_2517_MONOMER
   KEGG R01231

49. 5'-Phosphoribosylformylglycinamide:L-glutamine amido-ligase (ADP-forming), EC 6.3.5.3
   H2O + ATP + L-glutamine zwitterion + N(2)-formyl-N(1)-(5-phospho-D-ribosyl)glycinamide(2-) <-> H(+) + 2-(Formamido)-N1-(5-prime-phosphoribosyl)acetamidine + ADP + L-glutamate + phosphate  (intracellular)
   Genes: GBP346_A2412 or MetaCyc_GHVQ_2405_MONOMER
   KEGG R04463

50. 5-phosphoribosylamine:diphosphate phospho-alpha-D-ribosyltransferase (glutamate-amidating), EC 2.4.2.14
   H2O + L-glutamine zwitterion + 5-phosphoribosyl diphosphate <-> diphosphate(3-) + 5-phosphonato-D-ribosylaminium(1-) + L-glutamate  (intracellular)
   KEGG R01072

51. IMP:diphosphate phospho-D-ribosyltransferase, EC 2.4.2.8
   hypoxanthine + 5-phosphoribosyl diphosphate <-> diphosphate(3-) + IMP(2-)  (intracellular)
   Genes: GBP346_A3664 or MetaCyc_GHVQ_3656_MONOMER
   KEGG R01132

52. IMP:NAD+ oxidoreductase, EC 1.1.1.205
   H(+) + NADH(2-) + 5'-xanthylate(2-) <-> IMP(2-) + H2O + NAD(+)  (intracellular)
   Genes: GBP346_A2528 or MetaCyc_GHVQ_2520_MONOMER
   KEGG R01130

53. Inosine 5'-triphosphate pyrophosphohydrolase, EC 3.6.1.-, 3.6.1.19, 3.6.1.8
   H2O + ITP(3-) <-> H(+) + diphosphate(3-) + IMP(2-)  (intracellular)
   Genes: GBP346_A3156
   KEGG R00720

54. IMP 1,2-hydrolase (decyclizing), EC 2.1.2.3, 3.5.4.10
   IMP(2-) + H2O <-> 5-formamido-1-(5-phospho-D-ribosyl)imidazole-4-carboxamide(2-)  (intracellular)
   Genes: GBP346_A3539 or MetaCyc_GHVQ_3530_MONOMER
   KEGG R01127

55. 10-Formyltetrahydrofolate:5'-phosphoribosyl-5-amino-4-imidazolecarboxamide formyltransferase, EC 2.1.2.3
   10-formyltetrahydrofolate(2-) + 5-amino-1-(5-phospho-D-ribosyl)imidazole-4-carboxamide(2-) <-> 5-formamido-1-(5-phospho-D-ribosyl)imidazole-4-carboxamide(2-) + (6S)-5,6,7,8-tetrahydrofolate  (intracellular)
   Genes: GBP346_A3539 or GBP346_A0898 or GBP346_A1215 or MetaCyc_GHVQ_3530_MONOMER
   KEGG R04560

56. 5-formaminoimidazole-4-carboxamide-1-beta-D-ribofuranosyl 5'-monophosphate synthetase, EC 6.3.4.-
   ATP + 5-amino-1-(5-phospho-D-ribosyl)imidazole-4-carboxamide(2-) + formate <-> 5-formamido-1-(5-phospho-D-ribosyl)imidazole-4-carboxamide(2-) + ADP + phosphate  (intracellular)
   Genes: GBP346_A3539
   KEGG R06975

57. 10-Formyltetrahydrofolate:5'-phosphoribosylglycinamide formyltransferase, EC 2.1.2.2
   H(+) + N(2)-formyl-N(1)-(5-phospho-D-ribosyl)glycinamide(2-) + (6S)-5,6,7,8-tetrahydrofolate <-> 10-formyltetrahydrofolate(2-) + N(1)-(5-phospho-D-ribosyl)glycinamide(1-)  (intracellular)
   Genes: GBP346_A0898 or GBP346_A1215 or GBP346_A3539 or MetaCyc_GHVQ_897_MONOMER
   KEGG R04325

58. 5-Phospho-D-ribosylamine:glycine ligase (ADP-forming), EC 6.3.4.13
   H(+) + N(1)-(5-phospho-D-ribosyl)glycinamide(1-) + ADP + phosphate <-> glycine + ATP + 5-phosphonato-D-ribosylaminium(1-)  (intracellular)
   Genes: GBP346_A1256 or MetaCyc_GHVQ_1254_MONOMER
   KEGG R04144

59. 5'-Inosinate phosphoribohydrolase, EC 3.2.2.12
   hypoxanthine + D-ribose 5-phosphate <-> IMP(2-) + H2O  (intracellular)
   Genes: GBP346_A3664
   KEGG R01128

60. GMP:diphosphate 5-phospho-alpha-D-ribosyltransferase, EC 2.4.2.22, 2.4.2.7, 2.4.2.8
   guanine + 5-phosphoribosyl diphosphate <-> diphosphate(3-) + GMP(3-)  (intracellular)
   Genes: GBP346_A3664 or GBP346_A0515 or MetaCyc_GHVQ_3656_MONOMER
   KEGG R01229

61. Guanosine 5'-monophosphate phosphohydrolase, EC 3.1.3.1, 3.1.3.2, 3.1.3.25, 3.1.3.31, 3.1.3.5, 3.1.3.6, 3.6.1.11
   guanosine + phosphate <-> GMP(3-) + H2O  (intracellular)
   Genes: GBP346_A2309
   KEGG R01227

62. GTP diphosphohydrolase (diphosphate-forming), EC 3.5.4.25, 3.6.1.19, 3.6.1.55, 3.6.1.8, 3.6.1.9
   H2O + GTP <-> H(+) + diphosphate(3-) + GMP(3-)  (intracellular)
   Genes: GBP346_A3156
   KEGG R00426

63. Deoxyguanosine 5'-triphosphate:DNA deoxynucleotidyltransferase (DNA-directed), EC 2.7.7.7
   diphosphate(3-) + DNA <-> dGTP(3-) + DNA  (intracellular)
   Genes: GBP346_A1010 or GBP346_A1225 or GBP346_A1499 or GBP346_A2314 or GBP346_A2389 or GBP346_A3144 or GBP346_A3593 or GBP346_A4277
   KEGG R00376

64. ATP:dGDP phosphotransferase, EC 2.7.4.6
   H(+) + ATP + dGDP <-> dGTP(3-) + ADP  (intracellular)
   Genes: GBP346_A2301 or GBP346_A0762 or MetaCyc_GHVQ_2294_MONOMER
   KEGG R01857

65. 2'-Deoxyguanosine 5'-triphosphate:oxydized-thioredoxin 2'-oxidoreductase, EC 1.17.4.2
   thioredoxin + GTP <-> thioredoxin disulfide + H2O + dGTP(3-)  (intracellular)
   Genes: GBP346_A2864
   KEGG R02020

66. dGTP:pyruvate 2-O-phosphotransferase, EC 2.7.1.40
   pyruvate + dGTP(3-) <-> H(+) + dGDP + phosphoenolpyruvate  (intracellular)
   Genes: GBP346_A0762 or GBP346_A2301
   KEGG R01858

67. ATP:sulfate adenylyltransferase, EC 2.7.7.4
   H(+) + ATP + sulfate <-> diphosphate(3-) + adenosine 5'-phosphosulfate  (intracellular)
   Genes: GBP346_A1003 or GBP346_A1004 or MetaCyc_GHVQ_1002_MONOMER or MetaCyc_GHVQ_1003_MONOMER or MetaCyc_GHVQ_2624_MONOMER
   KEGG R00529

68. ATP:adenylylsulfate 3'-phosphotransferase, EC 2.7.1.25
   H(+) + 3'-phosphoadenosine-5'-phosphosulfate + ADP <-> adenosine 5'-phosphosulfate + ATP  (intracellular)
   Genes: GBP346_A2108 or GBP346_A2649 or GBP346_A2855 or MetaCyc_GHVQ_2102_MONOMER or MetaCyc_GHVQ_2641_MONOMER or MetaCyc_GHVQ_2848_MONOMER
   KEGG R00509

69. XTP pyrophosphohydrolase, EC 3.6.1.-, 3.6.1.19
   H(+) + diphosphate(3-) + 5'-xanthylate(2-) <-> XTP(3-) + H2O  (intracellular)
   Genes: GBP346_A3156
   KEGG R02720

70. 2'-Deoxyinosine-5'-triphosphate pyrophosphohydrolase, EC 3.6.1.-, 3.6.1.19
   dITP + H2O <-> H(+) + diphosphate(3-) + dIMP  (intracellular)
   Genes: GBP346_A3156
   KEGG R03531

71. 1-(5'-Phosphoribosyl)-5-amino-4-imidazolecarboxamide:pyrophosphate phosphoribosyltransferase, EC 2.4.2.7
   5-phosphoribosyl diphosphate + 5-amino-4-imidazolecarboxyamide <-> diphosphate(3-) + 5-amino-1-(5-phospho-D-ribosyl)imidazole-4-carboxamide(2-)  (intracellular)
   Genes: GBP346_A0515
   KEGG R04378

72. 1-(5'-Phosphoribosyl)-5-amino-4-(N-succinocarboxamide)-imidazole AMP-lyase, EC 4.3.2.2
   (2S)-2-[5-amino-1-(5-O-phosphonato-beta-D-ribosyl)imidazole-4-carboxamido]succinate <-> 5-amino-1-(5-phospho-D-ribosyl)imidazole-4-carboxamide(2-) + fumarate(2-)  (intracellular)
   Genes: GBP346_A3582 or MetaCyc_GHVQ_3574_MONOMER
   KEGG R04559

73. ATP diphosphate-lyase (cyclizing; 3',5'-cyclic-AMP-forming), EC 4.6.1.1
   ATP <-> diphosphate(3-) + 3',5'-cyclic AMP(1-)  (intracellular)
   Genes: MetaCyc_GHVQ_3726_MONOMER or MetaCyc_GHVQ_4167_MONOMER
   KEGG R00089

74. hypoxanthine:NAD+ oxidoreductase, EC 1.1.1.204, 1.17.1.4
   H2O + hypoxanthine + NAD(+) <-> H(+) + NADH(2-) + 9H-xanthine  (intracellular)
   Genes: GBP346_A3339 or GBP346_A3340 or MetaCyc_GHVQ_3331_MONOMER or MetaCyc_GHVQ_3332_MONOMER
   KEGG R01768

75. xanthine:NAD+ oxidoreductase, EC 1.1.1.204, 1.17.1.4
   H(+) + NADH(2-) + 7,9-dihydro-1H-purine-2,6,8(3H)-trione <-> 9H-xanthine + H2O + NAD(+)  (intracellular)
   Genes: GBP346_A3339 or GBP346_A3340
   KEGG R02103

76. Hypoxanthine:oxygen oxidoreductase, EC 1.17.1.4, 1.17.3.2, 1.2.3.11
   H2O + hypoxanthine + dioxygen <-> 9H-xanthine + hydrogen peroxide  (intracellular)
   Genes: GBP346_A3339 or GBP346_A3340
   KEGG R01769

77. Xanthine:oxygen oxidoreductase, EC 1.17.3.2
   hydrogen peroxide + 7,9-dihydro-1H-purine-2,6,8(3H)-trione <-> 9H-xanthine + H2O + dioxygen  (intracellular)
   Genes: GBP346_A3339 or GBP346_A3340
   KEGG R02107

78. Xanthosine:orthophosphate ribosyltransferase, EC 2.4.2.-, 2.4.2.1
   9H-xanthine + alpha-D-ribose 1-phosphate(2-) <-> xanthosine + phosphate  (intracellular)
   KEGG R02297

79. Xanthosine 5'-phosphate phosphohydrolase, EC 3.1.3.5
   H2O + 5'-xanthylate(2-) <-> xanthosine + phosphate  (intracellular)
   Genes: GBP346_A2309
   KEGG R02719

80. inosine:phosphate alpha-D-ribosyltransferase, EC 2.4.2.1, 2.4.2.15, 2.4.2.44
   hypoxanthine + alpha-D-ribose 1-phosphate(2-) <-> inosine + phosphate  (intracellular)
   KEGG R01863

81. ATP:deoxyadenosine 5'-phosphotransferase, EC 2.7.1.74, 2.7.1.76
   H(+) + dAMP + ADP <-> ATP + 2'-deoxyadenosine  (intracellular)
   Genes: GBP346_A2309
   KEGG R02089

82. Deoxyadenosine:orthophosphate ribosyltransferase, EC 2.4.2.1, 2.4.2.4
   adenine + 2-deoxy-alpha-D-ribose 1-phosphate(2-) <-> 2'-deoxyadenosine + phosphate  (intracellular)
   KEGG R02557

83. ATP:D-ribose-5-phosphate diphosphotransferase, EC 2.7.6.1
   H(+) + AMP + 5-phosphoribosyl diphosphate <-> ATP + D-ribose 5-phosphate  (intracellular)
   Genes: GBP346_A0496 or MetaCyc_GHVQ_496_MONOMER
   KEGG R01049

84. D-Ribose 1,5-phosphomutase, EC 5.4.2.2, 5.4.2.7
   alpha-D-ribose 1-phosphate(2-) <-> D-ribose 5-phosphate  (intracellular)
   Genes: GBP346_A3263
   KEGG R01057

85. ADP-ribose ribophosphohydrolase, EC 3.6.1.-, 3.6.1.13, 3.6.1.21, 3.6.1.53
   H2O + ADP-D-ribose <-> 2 H(+) + AMP + D-ribose 5-phosphate  (intracellular)
   Genes: GBP346_A1329 or MetaCyc_GHVQ_277_MONOMER
   KEGG R01054

86. 1-(5-Phosphoribosyl)-5-amino-4-carboxyimidazole:L-aspartate ligase (ADP-forming), EC 6.3.2.6
   H(+) + (2S)-2-[5-amino-1-(5-O-phosphonato-beta-D-ribosyl)imidazole-4-carboxamido]succinate + ADP + phosphate <-> ATP + L-aspartate(1-) + 5-amino-1-(5-phosphonato-D-ribosyl)imidazole-4-carboxylate  (intracellular)
   Genes: GBP346_A0764 or MetaCyc_GHVQ_763_MONOMER
   KEGG R04591

87. 5-carboxyamino-1-(5-phospho-D-ribosyl)imidazole carboxymutase, EC 5.4.99.18
   5-amino-1-(5-phosphonato-D-ribosyl)imidazole-4-carboxylate <-> 5-carboxylatoamino-1-(5-O-phosphonato-D-ribosyl)imidazole(3-)  (intracellular)
   Genes: GBP346_A0765 or MetaCyc_GHVQ_764_MONOMER
   KEGG R07405

88. ATP:ADP phosphatransferase, EC 2.4.2.12, 2.7.4.6, 3.6.4.10
   ATP + ADP <-> ATP + ADP  (intracellular)
   Genes: GBP346_A2301 or GBP346_A0762
   KEGG R00124

89. ATP:AMP phosphotransferase, EC 2.7.4.3
   AMP + ATP <-> 2 ADP  (intracellular)
   Genes: GBP346_A0850 or MetaCyc_GHVQ_849_MONOMER
   KEGG R00127

90. ATP:adenosine 5'-phosphotransferase, EC 2.7.1.20, 2.7.1.74
   H(+) + AMP + ADP <-> adenosine + ATP  (intracellular)
   Genes: GBP346_A3653 or GBP346_A2309
   KEGG R00185

91. Adenosine 5'-monophosphate phosphohydrolase, EC 3.1.3.1, 3.1.3.2, 3.1.3.31, 3.1.3.5, 3.1.3.6, 3.6.1.11, 3.6.1.5, 3.6.1.9
   adenosine + phosphate <-> AMP + H2O  (intracellular)
   Genes: GBP346_A2309 or GBP346_A3653
   KEGG R00183

92. Adenosine:phosphate alpha-D-ribosyltransferase, EC 2.4.2.1, 2.4.2.28
   adenosine + phosphate <-> adenine + alpha-D-ribose 1-phosphate(2-)  (intracellular)
   KEGG R01561

93. guanosine:phosphate alpha-D-ribosyltransferase, EC 2.4.2.1, 2.4.2.15
   guanine + alpha-D-ribose 1-phosphate(2-) <-> guanosine + phosphate  (intracellular)
   KEGG R02147

94. ATP:IDP phosphotransferase, EC 2.7.4.6
   H(+) + ATP + IDP <-> ITP(3-) + ADP  (intracellular)
   Genes: GBP346_A2301
   KEGG R00722

95. 5-hydroxyisourate amidohydrolase, EC 3.5.2.17
   H(+) + 5-hydroxy-2-oxo-4-ureido-2,5-dihydro-1H-imidazole-5-carboxylate <-> 5-hydroxyisouric acid + H2O  (intracellular)
   Genes: GBP346_A2494 or MetaCyc_GHVQ_2487_MONOMER
   KEGG R06601

96. guanosine 3'-diphosphate 5'-triphosphate 5'-phosphohydrolase, EC 3.6.1.11, 3.6.1.40
   2 H(+) + guanosine 3',5'-bis(diphosphate) + phosphate <-> H(+) + guanosine 3'-diphosphate 5'-triphosphate + H2O  (intracellular)
   Genes: GBP346_A1528 or MetaCyc_GHVQ_1524_MONOMER
   KEGG R03409

97. ATP:GTP 3'-diphosphotransferase, EC 2.7.6.5
   H(+) + AMP + guanosine 3'-diphosphate 5'-triphosphate <-> ATP + GTP  (intracellular)
   Genes: GBP346_A1754 or MetaCyc_GHVQ_1750_MONOMER or MetaCyc_GHVQ_3142_MONOMER
   KEGG R00429

98. P1,P4-bis(5'-adenosyl)-tetraphosphate nucleotidebisphosphohydrolase, EC 3.6.1.41
   2 H(+) + 2 ADP <-> P(1),P(4)-bis(5'-adenosyl) tetraphosphate(4-) + H2O  (intracellular)
   Genes: GBP346_A3286 or MetaCyc_GHVQ_3278_MONOMER
   KEGG R00125

99. 2',3'-Cyclic GMP 3'-nucleotidohydrolase, EC 3.1.4.16
   H2O + 2',3'-cyclic GMP <-> H(+) + 3'-GMP  (intracellular)
   Genes: GBP346_A0358
   KEGG R05135

100. 2',3'-Cyclic AMP 3'-nucleotidohydrolase, EC 3.1.4.16
   H2O + 2',3'-cyclic AMP <-> H(+) + 3'-AMP  (intracellular)
   Genes: GBP346_A0358
   KEGG R03537

101. ATP:dIDP phosphotransferase, EC 2.7.4.6
   dIDP + ATP <-> dITP + ADP  (intracellular)
   Genes: GBP346_A2301
   KEGG R03530

102. Carbamoyl-phosphate:oxamate carbamoyltransferase, EC 2.1.3.5
   oxalurate + phosphate <-> carbamoyl phosphate(2-) + oxamate  (intracellular)
   KEGG R02937

103. ATP phosphohydrolase, EC 3.6.3.6
   H2O + ATP <-> H(+) + ADP + phosphate  (intracellular)
   Genes: MetaCyc_GHVQ_2745_MONOMER or MetaCyc_GHVQ_3560_MONOMER or MetaCyc_GHVQ_1792_MONOMER or MetaCyc_GHVQ_1711_MONOMER
   KEGG R00086

Genes: GBP346_A0762, GBP346_A2301, GBP346_A2540, MetaCyc_GHVQ_761_MONOMER, GBP346_A0496, MetaCyc_GHVQ_496_MONOMER, GBP346_A3263, GBP346_A3657, GBP346_A3658, GBP346_A1256, MetaCyc_GHVQ_1254_MONOMER, GBP346_A0898, GBP346_A1215, GBP346_A3539, MetaCyc_GHVQ_897_MONOMER, GBP346_A3446, MetaCyc_GHVQ_3438_MONOMER, MetaCyc_GHVQ_3530_MONOMER, GBP346_A3582, MetaCyc_GHVQ_3574_MONOMER, GBP346_A0764, MetaCyc_GHVQ_763_MONOMER, GBP346_A1309, GBP346_A3152, GBP346_A3905, GBP346_A3941, GBP346_A3942, GBP346_A2864, GBP346_A1010, GBP346_A1225, GBP346_A1499, GBP346_A2314, GBP346_A2389, GBP346_A3144, GBP346_A3593, GBP346_A4277, MetaCyc_GHVQ_2294_MONOMER, MetaCyc_GHVQ_3649_MONOMER, MetaCyc_GHVQ_3650_MONOMER, GBP346_A0850, MetaCyc_GHVQ_849_MONOMER, GBP346_A2286, MetaCyc_GHVQ_2279_MONOMER, GBP346_A2309, GBP346_A3653, GBP346_A0515, MetaCyc_GHVQ_515_MONOMER, GBP346_A3115, MetaCyc_GHVQ_3107_MONOMER, GBP346_A2528, MetaCyc_GHVQ_2520_MONOMER, GBP346_A2525, GBP346_A4186, MetaCyc_GHVQ_2517_MONOMER, MetaCyc_GHVQ_4176_MONOMER, GBP346_A3664, MetaCyc_GHVQ_3656_MONOMER, GBP346_A3153, MetaCyc_GHVQ_3144_MONOMER, GBP346_A3117, MetaCyc_GHVQ_3109_MONOMER, GBP346_A2498, GBP346_A3602, MetaCyc_GHVQ_2491_MONOMER, MetaCyc_GHVQ_3594_MONOMER, GBP346_A2092, MetaCyc_GHVQ_2086_MONOMER, GBP346_A3254, GBP346_A3255, GBP346_A3256, MetaCyc_GHVQ_3246_MONOMER, MetaCyc_GHVQ_3247_MONOMER, MetaCyc_GHVQ_3248_MONOMER, GBP346_A2501, GBP346_A2497, GBP346_A3601, MetaCyc_GHVQ_2490_MONOMER, MetaCyc_GHVQ_3593_MONOMER, GBP346_A2494, MetaCyc_GHVQ_2487_MONOMER, GBP346_A3151, MetaCyc_GHVQ_3142_MONOMER, GBP346_A1528, MetaCyc_GHVQ_1524_MONOMER, GBP346_A1754, MetaCyc_GHVQ_1750_MONOMER, GBP346_A3286, MetaCyc_GHVQ_3278_MONOMER, GBP346_A1003, GBP346_A1004, MetaCyc_GHVQ_1002_MONOMER, MetaCyc_GHVQ_1003_MONOMER, MetaCyc_GHVQ_2624_MONOMER, GBP346_A2108, GBP346_A2649, GBP346_A2855, MetaCyc_GHVQ_2102_MONOMER, MetaCyc_GHVQ_2641_MONOMER, MetaCyc_GHVQ_2848_MONOMER, GBP346_A3339, GBP346_A3340, MetaCyc_GHVQ_3331_MONOMER, MetaCyc_GHVQ_3332_MONOMER, GBP346_A2412, MetaCyc_GHVQ_2405_MONOMER, GBP346_A3156, GBP346_A0358, GBP346_A3883, GBP346_A1329, MetaCyc_GHVQ_277_MONOMER, GBP346_A2010, MetaCyc_GHVQ_2004_MONOMER, GBP346_A0766, MetaCyc_GHVQ_765_MONOMER, GBP346_A0765, MetaCyc_GHVQ_764_MONOMER, GBP346_A2499, MetaCyc_GHVQ_2492_MONOMER, MetaCyc_GHVQ_3664_MONOMER, MetaCyc_GHVQ_2745_MONOMER, MetaCyc_GHVQ_3560_MONOMER, MetaCyc_GHVQ_1792_MONOMER, MetaCyc_GHVQ_1711_MONOMER, MetaCyc_GHVQ_1173_MONOMER, MetaCyc_GHVQ_2085_MONOMER, MetaCyc_GHVQ_3726_MONOMER, MetaCyc_GHVQ_4167_MONOMER